Cardiolipin Biosynthesis CL(18:0/18:2(9Z,12Z)/18:0/18:2(9Z,12Z)) (SMP0093677, PW094698)

Organism: Rattus norvegicus
Category: Metabolic

Description
Cardiolipin (CL) is an important component of the inner mitochondrial membrane where it constitutes about 20% of the total lipid composition. It is essential for the optimal function of numerous enzymes that are involved in mitochondrial energy metabolism (Wikipedia). Cardiolipin biosynthesis occurs mainly in the mitochondria, but there also exists an alternative synthesis route for CDP-diacylglycerol that takes place in the endoplasmic reticulum. This second route may supplement this pathway. All membrane-localized enzymes are coloured dark green in the image. First, dihydroxyacetone phosphate (or glycerone phosphate) from glycolysis is used by the cytosolic enzyme glycerol-3-phosphate dehydrogenase [NAD(+)] to synthesize sn-glycerol 3-phosphate. Second, the mitochondrial outer membrane enzyme glycerol-3-phosphate acyltransferase esterifies an acyl-group to the sn-1 position of sn-glycerol 3-phosphate to form 1-acyl-sn-glycerol 3-phosphate (lysophosphatidic acid or LPA). Third, the enzyme 1-acyl-sn-glycerol-3-phosphate acyltransferase converts LPA into phosphatidic acid (PA or 1,2-diacyl-sn-glycerol 3-phosphate) by esterifying an acyl-group to the sn-2 position of the glycerol backbone. PA is then transferred to the inner mitochondrial membrane to continue cardiolipin synthesis. Fourth, magnesium-dependent phosphatidate cytidylyltransferase catalyzes the conversion of PA into CDP-diacylglycerol. Fifth, CDP-diacylglycerol--glycerol-3-phosphate 3-phosphatidyltransferase synthesizes phosphatidylglycerophosphate (PGP). Sixth, phosphatidylglycerophosphatase and protein-tyrosine phosphatase dephosphorylates PGP to form phosphatidylglycerol (PG). Last, cardiolipin synthase catalyzes the synthesis of cardiolipin by transferring a phosphatidyl group from a second CDP-diacylglycerol to PG. It requires a divalent metal cation cofactor.

Reactions
1. NADH + Dihydroxyacetone phosphate + Hydrogen Ion => NAD + Glycerol 3-phosphate; catalyst: Glycerol-3-phosphate dehydrogenase [NAD(+)], cytoplasmic (Gpd1l)
2. Stearoyl-CoA + Glycerol 3-phosphate => Coenzyme A + LPA(18:0/0:0); catalyst: Glycerol-3-phosphate acyltransferase 2, mitochondrial (Gpat2)
3. Linoleoyl-CoA + LPA(18:0/0:0) => Coenzyme A + PA(18:0/18:2(9Z,12Z)); catalyst: 1-acylglycerol-3-phosphate O-acyltransferase 1
4. Transport: PA(18:0/18:2(9Z,12Z)) [Mitochondrial Outer Membrane] => PA(18:0/18:2(9Z,12Z)) [Mitochondrial Inner Membrane]
5. Cytidine triphosphate + PA(18:0/18:2(9Z,12Z)) => CDP-DG(18:0/18:2(9Z,12Z)) + Pyrophosphate; catalyst: Phosphatidate cytidylyltransferase (Cds2); EC 2.7.7.41
6. CDP-DG(18:0/18:2(9Z,12Z)) + Glycerol 3-phosphate => Cytidine monophosphate + PGP(18:0/18:2(9Z,12Z)); catalyst: CDP-diacylglycerol--glycerol-3-phosphate 3-phosphatidyltransferase (Pgs1); EC 2.7.8.5
7. Water + PGP(18:0/18:2(9Z,12Z)) => PG(18:0/18:2(9Z,12Z)) + Phosphate; catalyst: Phosphatidylglycerophosphatase and protein-tyrosine phosphatase 1 (Ptpmt1)
8. PG(18:0/18:2(9Z,12Z)) + CDP-DG(18:0/18:2(9Z,12Z)) => Cytidine monophosphate + CL(18:0/18:2(9Z,12Z)/18:0/18:2(9Z,12Z)); catalyst: Cardiolipin synthase (CMP-forming) (Crls1)

Linked pathways
Glycolysis via Dihydroxyacetone phosphate

Proteins
Phosphatidate cytidylyltransferase (Cds2, G3V8W2); Phosphatidylglycerophosphatase and protein-tyrosine phosphatase 1 (Ptpmt1, G3V7B6); CDP-diacylglycerol--glycerol-3-phosphate 3-phosphatidyltransferase (Pgs1, D4A5W8); Cardiolipin synthase (CMP-forming) (Crls1, Q5U2V5); Glycerol-3-phosphate dehydrogenase [NAD(+)] (Gpd1l, D3ZAP9); Glycerol-3-phosphate acyltransferase 2, mitochondrial (Gpat2, D3ZI76); 1-acylglycerol-3-phosphate O-acyltransferase 1

Metabolites
CDP-DG(18:0/18:2(9Z,12Z)); CL(18:0/18:2(9Z,12Z)/18:0/18:2(9Z,12Z)); Coenzyme A; Cytidine monophosphate; Cytidine triphosphate; Dihydroxyacetone phosphate; Glycerol 3-phosphate; Hydrogen Ion; LPA(18:0/0:0); Linoleoyl-CoA; NAD; NADH; PA(18:0/18:2(9Z,12Z)); PG(18:0/18:2(9Z,12Z)); PGP(18:0/18:2(9Z,12Z)); Phosphate; Pyrophosphate; Stearoyl-CoA; Water